BR_RA (itsamit/BovineGut): Inositol phosphate metabolism
Organism: an organism or community that the file does not name
6 reactions and 6 genes.
The model file names no subsystems; reactions are grouped by the subsystem or pathway that their identifiers have in BiGG, VMH, KEGG or MetaCyc, so a group may be only a fragment of its pathway.

reaction | equation | compartment | EC | gene rule | PMID
rxn00881_c0br: 1D myo Inositol 1 phosphate phosphohydrolase | Inositol 1-phosphate + H2O => L-Inositol + Phosphate | c0br | 3.1.3.25 | fig|6666666.1104739.peg.811 | -
rxn02418_c0br: myo inositol hexakisphosphate 4 phosphohydrolase | Phytate + H2O <=> Inositol 1,2,3,5,6-pentakisphosphate + Phosphate + H+ | c0br | 3.1.3.26, 3.1.3.62 | fig|6666666.1104739.peg.808 | -
rxn00882_c0br: 1D myo Inositol 4 phosphate phosphohydrolase | Inositol 4-phosphate + H2O => Phosphate + L-Inositol | c0br | 3.1.3.25 | fig|6666666.1104739.peg.811 | -
rxn02456_c0ra: ATP:1D-myo-inositol-1,3,4-trisphosphate 5-phosphotransferase | Inositol 1,3,4-trisphosphate + ATP <=> Inositol 1,3,4,5-tetrakisphosphate + ADP | c0ra | 2.7.1.134, 2.7.1.159 | fig|6666666.1104744.peg.1260 or fig|6666666.1104744.peg.4226 or fig|6666666.1104744.peg.2429 | -
rxn02457_c0ra: ATP:1D-myo-inositol-1,3,4-trisphosphate 6-phosphotransferase | ATP + Inositol 1,3,4-trisphosphate <=> Inositol 1,3,4,6-tetrakisphosphate + ADP | c0ra | 2.7.1.159 | fig|6666666.1104744.peg.2429 or fig|6666666.1104744.peg.1260 or fig|6666666.1104744.peg.4226 | -
rxn02418_c0ra: myo inositol hexakisphosphate 4 phosphohydrolase | Phytate + H2O <=> Inositol 1,2,3,5,6-pentakisphosphate + Phosphate + H+ | c0ra | 3.1.3.26, 3.1.3.62 | fig|6666666.1104744.peg.1937 | -